gapfilled_cpd15432_c0 (C-CoMP-STC/GEM-mit1002): Tryptophan metabolism
Organism: an organism or community that the file does not name
5 reactions and 3 genes.
The model file names no subsystems; reactions are grouped by the subsystem or pathway that their identifiers have in BiGG, VMH, KEGG or MetaCyc, so a group may be only a fragment of its pathway.

1. 3-Hydroxy-L-kynurenine hydrolase (rxn01930_c0), EC 3.7.1.3
   H2O + 3-Hydroxy-L-kynurenine => L-Alanine + H+ + 3-Hydroxyanthranilate  (cytosol)
   Genes: 1609

2. L-Kynurenine hydrolase (rxn00728_c0), EC 3.7.1.3
   H2O + L-Kynurenine <=> L-Alanine + H+ + Anthranilate  (cytosol)
   Genes: 1609

3. Indole-3-acetamide amidohydrolase (rxn02222_c0), EC 3.5.1.4
   H2O + Indole-3-acetamide => NH3 + Indoleacetate  (cytosol)
   Genes: 3639

4. L-tryptophan:oxygen 2,3-oxidoreductase (decyclizing) (rxn00478_c0), EC 1.13.11.11, 1.13.11.52
   O2 + L-Tryptophan => N-Formylkynurenine  (cytosol)
   Genes: 1122

5. rxn02989 (rxn02989_c0)
   2-Amino-3-carboxymuconate semialdehyde => H2O + Quinolinate  (cytosol)

Genes: 1609, 3639, 1122